output_orthofinder_from_LF82 (PaulineGHG/aucomana): L-arginine biosynthesis IV (archaebacteria)
Organism: an organism or community that the file does not name
6 reactions and 7 genes.

- 2 ATP + hydrogencarbonate + L-glutamine + H2O => L-glutamate + carbamoyl phosphate + 2 ADP + phosphate + 2 H+ in the cytosol. Carbamoyl-phosphate synthase, encoded by (ECIAI1_0033) or (ECIAI1_0034).
- L-ornithine + carbamoyl phosphate <=> H+ + L-citrulline + phosphate in the cytosol. Ornithine carbamoyltransferase chain I (EC213 3), encoded by ECIAI1_4485.
- L-aspartate + ATP + L-citrulline => H+ + L-arginino-succinate + diphosphate + AMP in the cytosol. Argininosuccinate synthase, encoded by ECIAI1_3321.
- L-arginino-succinate <=> fumarate + L-arginine in the cytosol. Argininosuccinate lyase, encoded by ECIAI1_4168.
- an [amino-group carrier protein]-C-terminal-γ-(L-ornithyl)-L-glutamate + 2-oxoglutarate <=> L-glutamate + an [amino-group carrier protein]-C-terminal-γ-(L-glutamate 5-semialdehyde-2-yl)-L-glutamate in the cytosol. acetylornithine/succinyldiaminopimelate aminotransferase, encoded by ECIAI1_3498.
- ATP + an [amino-group carrier protein]-C-terminal-γ-(L-glutamyl)-L-glutamate => ADP + an [amino-group carrier protein]-C-terminal-γ-(5-phospho-L-glutamyl)-L-glutamate in the cytosol. acetylglutamate kinase, encoded by ECIAI1_4167.